Aromatic Acid Breakdown in Numidum massiliense mt3
Subsystem of EMBL GEMs Numidum massiliense mt3, a genome-scale metabolic model of Numidum massiliense mt3. It holds 3 reactions and 2 genes.
The model file names no subsystems; reactions are grouped by the subsystem or pathway that their identifiers have in BiGG, VMH, KEGG or MetaCyc, so a group may be only a fragment of its pathway.

reaction | equation | compartment | EC | gene rule | PMID
HPA permease | H+ [periplasm] + 3 Hydroxyphenylacetic acid [periplasm] → H+ [cytosol] + 3 Hydroxyphenylacetic acid [cytosol] | several | - | WP_074011015.1 | -
HPA monooxygenase | H+ + NADH + O2 + 3 Hydroxyphenylacetic acid → H2O + NAD+ + 3-4-Dihydroxyphenylacetate | cytosol | 1.14.14.9 | - | -
Phenylacetic acid transport via outer membrane porin | Phenylacetic acid [extracellular space] ⇌ Phenylacetic acid [periplasm] | several | - | WP_054949117.1 | -

Genes: WP_074011015.1, WP_054949117.1